One subsystem of 674529.279 (emmamglass/ProbioticsAndWomensHealth), a genome-scale metabolic model of Bacteroides faecis: 4 reactions and 3 genes.
The model file names no subsystems; reactions are grouped by the subsystem or pathway that their identifiers have in BiGG, VMH, KEGG or MetaCyc, so a group may be only a fragment of its pathway.
Identifiers like bth:BT_3693 are KEGG genes, often of other species, which seem to stand in for this genome's matching genes.

1. Acetate Kinase (Ec:2.7.2.1), EC 2.7.2.15
   ATP + Acetate ⇌ Acetylphosphate + ADP  (cytosol)
   Genes: bth:BT_3693

2. Acetyl-Coa:Phosphate Acetyltransferase, EC 2.3.1.8
   Phosphate + Acetyl-CoA ⇌ CoA + Acetylphosphate  (cytosol)
   Genes: bth:BT_3692

3. 3-Sulfino-L-alanine carboxy-lyase, EC 4.1.1.15, 4.1.1.29
   H+ + 3-Sulfinoalanine → Hypotaurine + CO2  (cytosol)
   Genes: bth:BT_2570

4. 3-Sulfo-L-Alanine Carboxy-Lyase (Taurine-Forming), EC 4.1.1.-, 4.1.1.15, 4.1.1.29
   L-Cysteate + H+ → Taurine + CO2  (cytosol)
   Genes: bth:BT_2570

Genes: bth:BT_3693, bth:BT_2570, bth:BT_3692

Subsystem: Taurine and hypotaurine metabolism